KBase model GCF_000344785.1: Methane metabolism
Organism: Corynebacterium callunae DSM 20147
3 reactions and 3 genes.
The model file names no subsystems; reactions are grouped by the subsystem or pathway that their identifiers have in BiGG, VMH, KEGG or MetaCyc, so a group may be only a fragment of its pathway.

1. ATP:D-fructose-6-phosphate 1-phosphotransferase, EC 2.7.1.11
   ATP + D-fructose-6-phosphate ⇌ ADP + H+ + D-fructose-1,6-bisphosphate  (cytosol)
   Genes: H924_RS05815
   KEGG R00756

2. D-Fructose-1,6-bisphosphate 1-phosphohydrolase, EC 3.1.3.11
   H2O + D-fructose-1,6-bisphosphate → Phosphate + D-fructose-6-phosphate  (cytosol)
   Genes: H924_RS04795
   KEGG R00762

3. D-fructose-1,6-bisphosphate D-glyceraldehyde-3-phosphate-lyase (glycerone-phosphate-forming), EC 4.1.2.13
   D-fructose-1,6-bisphosphate ⇌ Glycerone-phosphate + Glyceraldehyde3-phosphate  (cytosol)
   Genes: H924_RS11800
   KEGG R01068